Degradation of flavonoids - Sphingobium sp. RAC03
KEGG pathway sphr00946
Organism: Sphingobium sp. RAC03 (Prokaryotes > Bacteria > Alphaproteobacteria > Sphingobium)
Projected from a reference pathway through KEGG orthologs, so not all of it need apply to this organism.
Class: Metabolism > Biosynthesis of other secondary metabolites

[Reactions]
Daidzin => Daidzein. Daidzin + H2O <=> Daidzein + beta-D-Glucose (R13051, EC 3.2.1.21). Catalysed by beta-glucosidase: BSY17_3202, BSY17_3552, BSY17_3565, BSY17_2838; beta-glucosidase: BSY17_3626, BSY17_3944.
Genistin => Genistein. Genistin + H2O <=> Genistein + beta-D-Glucose (R13052, EC 3.2.1.21). Catalysed by beta-glucosidase: BSY17_3202, BSY17_3552, BSY17_3565, BSY17_2838; beta-glucosidase: BSY17_3626, BSY17_3944.
Isoquercitrin => Quercetin. Isoquercitrin + H2O <=> Quercetin + beta-D-Glucose (R13065, EC 3.2.1.21). Catalysed by beta-glucosidase: BSY17_3202, BSY17_3552, BSY17_3565, BSY17_2838; beta-glucosidase: BSY17_3626, BSY17_3944.
Naringenin 7-O-beta-D-glucoside => Naringenin. Naringenin 7-O-beta-D-glucoside + H2O <=> Naringenin + beta-D-Glucose (R13081, EC 3.2.1.21). Catalysed by beta-glucosidase: BSY17_3202, BSY17_3552, BSY17_3565, BSY17_2838; beta-glucosidase: BSY17_3626, BSY17_3944.
